Cobra5gb1_test_2_1_04_06 (yanfenfu/model_5G): Reactions with no subsystem
Organism: an organism or community that the file does not name
27 reactions and 12 genes.

1. ribose 5-phosphate phosphatase
   H2O + D-ribose 5-phosphate -> D-ribose + phosphate  (cytoplasm)

2. biomass objective function
   54.3 H2O + 0.002 NAD+ + 0.002 NADH + 0.6 formate + 0.001 D-ribulose 5-phosphate + 0.003 D-fructose 6-phosphate + 0.036 D-ribose + 54.355 ATP + 0.001 AMP + 0.001 fructose-1,6-bisphosphate + 0.029 PPPi + 0.003 dihydroxyacetone phosphate + 0.107 3-phospho-D-glycerate + 0.001 D-glycerate + 0.006 2-phospho-D-glycerate + 0.005 phosphoenolpyruvate + 0.002 D-glucose 6-phosphate + 0.001 NADP+ + 0.001 NADPH + 0.00015 6-phospho D-gluconate + 3e-06 2-dehydro-3-deoxy-D-gluconate-6-phosphate + 0.015 pyruvate + 0.00022 CoA + 0.0001 acetyl-CoA + 0.004 (S)-malate + 0.23 L-serine + 0.443 glycine + 0.00022 tetrahydrofolate + 0.396 L-glutamate + 0.348 L-aspartate + 0.26 L-threonine + 0.446 L-alanine + 0.256 L-isoleucine + 0.202 L-arginine + 0.001 fumarate + 0.002 succinate + 0.05 UTP + 0.15 L-glutamine + 0.047 CTP + 0.002 dCTP + 0.022 D-arabinose + 0.001 lipid IVA + 0.001 Kdo2-lipid A + 0.001 stearate + 0.007 dipalmitoyl phosphatidate + 0.114 acetate + 0.008 maltose + 0.01 sucrose + 0.122 alpha-D-glucose + 0.005 beta-D-galactose + 0.04 squalene + 0.04 lanosterol + 0.027 Ectoine C6H12N2O2 + 0.053 N-acetylmuramoyl-L-alanyl-D-glutamyl-meso-2,6-diaminopimelyl-D-alanyl-D-alanine-diphosphoundecaprenol + 0.03 L-cysteine + 0.001 citrate + 0.00022 glutathione + 0.0021 dATP + 0.002 dGTP + 0.047 GTP + 0.00022 S-adenosyl-L-methionine + 0.12 L-methionine + 0.00022 biotin + 0.088 L-histidine + 0.26 L-leucine + 0.341 L-valine + 0.0021 dTTP + 0.14 L-tyrosine + 0.196 L-phenylalanine + 0.072 L-tryptophan + 0.119 L-asparagine + 0.25 L-lysine + 0.195 L-proline + 0.00022 riboflavin + 0.00022 FMN + 0.00022 FAD + 0.00022 FMNH2 + 6e-08 dialurate + 6e-08 coenzyme B12 + 0.0059 Fe2+ + 0.00036 protoheme IX + 0.031 phosphatidylglycerol + 0.014 1,2-dipalmitoyl-phosphatidylserine + 0.122 phosphatidylethanolamine + 0.016 myristate + 0.01 Ca+2 + 0.07 Mg2+ + 0.01 copper + 0.044 lactate -> 54.3 H+ + 54.3 phosphate + 54.3 ADP  (cytoplasm)

3. pyruvate synthesis from two pathways
   3 pyruvate-A + pyruvate-B -> 4 H+ + 4 pyruvate  (cytoplasm)

4. phosphate abc transporter, EC 3.6.3.27
   H2O [cytoplasm] + ATP [cytoplasm] + phosphate [extracellular] -> H+ [cytoplasm] + 2 phosphate [cytoplasm] + ADP [cytoplasm]
   Genes: (METBU_RS0101655) or (METBU_RS0102580)

5. glucosamine kinase
   H2O + D-glucosamine 1-phosphate <-> phosphate + D-glucosamine  (cytoplasm)

6. arabinose phosphatase
   H2O + D-arabinose 5-phosphate -> phosphate + D-arabinose  (cytoplasm)

7. palmityl-CoA thioesterase, EC 3.1.2.2
   ATP + CoA + palmitate -> AMP + diphosphate + palmitoyl-CoA  (cytoplasm)

8. maltose synthase
   H2O + 2 alpha-D-glucose 1-phosphate -> 2 phosphate + maltose  (cytoplasm)

9. alpha-d-glucose adenylyltransferase
   H2O + ADP-alpha-D-glucose -> H+ + ADP + alpha-D-glucose  (cytoplasm)

10. beta-d-galactose synthase
   H2O + UDP-alpha-D-galactose -> H+ + UDP + beta-D-galactose  (cytoplasm)

11. ferredoxin nadp+ reductase, EC 1.18.1.2
   3 H+ + NADPH + 2 an oxidized ferredoxin -> NADP+ + 2 a reduced ferredoxin  (cytoplasm)
   Genes: METBU_RS0117565

12. undecaprenyl-diphosphatase, EC 3.6.1.27
   H2O + di-trans,octa-cis-undecaprenyl diphosphate <-> H+ + phosphate + di-trans,octa-cis-undecaprenyl phosphate  (cytoplasm)
   Genes: METBU_RS0102045

13. o-succinylhomoserine sulfhydrylase, EC 2.5.1.-, 2.5.1.48
   O-succinyl-L-homoserine + hydrogen sulfide -> H+ + succinate + L-homocysteine  (cytoplasm)
   Genes: METBU_RS0102155

14. fumarate reductase (nadh), EC 1.3.1.6
   NAD+ + succinate <-> H+ + NADH + fumarate  (cytoplasm)

15. sulfate transport via abc system, EC 3.6.3.25
   H2O [cytoplasm] + ATP [cytoplasm] + sulfate [extracellular] -> H+ [cytoplasm] + phosphate [cytoplasm] + ADP [cytoplasm] + sulfate [cytoplasm]

16. malonyl-coa methyltransferase, EC 2.1.1.197
   malonyl-CoA + S-adenosyl-L-methionine -> S-adenosyl-L-homocysteine + malonyl-CoA methyl ester  (cytoplasm)
   Genes: METBU_RS0101155

17. 5'-deoxyadenosine nuclosidase
   H2O + 5'-deoxyadenosine -> 2'-deoxyribose + adenine  (cytoplasm)

18. acetaldehyde synthetase
   ATP + 2'-deoxyribose -> H+ + D-glyceraldehyde 3-phosphate + ADP + acetaldehyde  (cytoplasm)

19. histidinol dehydrogenase, EC 1.1.1.23
   H2O + 2 NAD+ + histidinol <-> 3 H+ + 2 NADH + L-histidine  (cytoplasm)
   Genes: METBU_RS0112220

20. isopropylmalate isomerase, EC 4.2.1.33
   (2R,3S)-3-isopropylmalate <-> (2S)-2-isopropylmalate  (cytoplasm)
   Genes: (METBU_RS0118805) or (METBU_RS0118800)

21. glycolaldehyde dehydrogenase, EC 1.2.1.21
   H2O + NAD+ + glycolaldehyde <-> 2 H+ + NADH + glycolate  (cytoplasm)

22. glyoxylate reductase, EC 1.1.1.79
   NAD+ + glycolate <-> H+ + NADH + glyoxylate  (cytoplasm)

23. nicotinate oxidase
   2 oxygen + 2 H2O + NADH + nicotinate -> 2 H+ + NAD+ + formate + CO2 + fumarate + ammonium  (cytoplasm)

24. long-chain-fatty-acid-acp ligase (n-C14:0), EC 6.2.1.20
   AMP + diphosphate + a myristoyl-[acp] -> ATP + a holo-[acyl-carrier protein] + myristate  (cytoplasm)

25. 3',5'-bisphosphate nucleotidase, EC 3.1.3.7
   H2O + adenosine 3',5'-bisphosphate -> phosphate + AMP  (cytoplasm)

26. nitrate reductase, EC 1.7.99.4
   2 H+ + nitrate + a reduced electron acceptor -> H2O + nitrite + an oxidized electron acceptor  (cytoplasm)
   Genes: METBU_RS0102690

27. nadh dehydrogenase, EC 1.6.99.3
   NADH + an oxidized electron acceptor <-> H+ + NAD+ + a reduced electron acceptor  (cytoplasm)
   Genes: (METBU_RS0106240) or (METBU_RS0112965)

Genes: METBU_RS0101655, METBU_RS0102580, METBU_RS0117565, METBU_RS0102045, METBU_RS0102155, METBU_RS0101155, METBU_RS0112220, METBU_RS0118805, METBU_RS0118800, METBU_RS0102690, METBU_RS0106240, METBU_RS0112965